Pathway: Butanoate metabolism - Erythrobacter sp. JK5
KEGG pathway eryt00650
Organism: Erythrobacter sp. JK5 (Prokaryotes > Bacteria > Alphaproteobacteria > Erythrobacter)
Projected from a reference pathway through KEGG orthologs, so not all of it need apply to this organism.
Class: Metabolism > Carbohydrate metabolism

Ketone body biosynthesis, acetyl-CoA => acetoacetate/3-hydroxybutyrate/acetone (module M00088, partly present):
Step 1: Acetyl-CoA <=> Acetoacetyl-CoA. 2 Acetyl-CoA <=> CoA + Acetoacetyl-CoA (R00238, EC 2.3.1.9). Catalysed by acetyl-CoA C-acetyltransferase: KDC96_04315, KDC96_10250, KDC96_10255, KDC96_11965.
Step 2: Acetoacetyl-CoA + Acetyl-CoA => (S)-3-Hydroxy-3-methylglutaryl-CoA. Reaction R01978. No gene is listed for this step.
Step 3: (S)-3-Hydroxy-3-methylglutaryl-CoA => Acetoacetate + Acetyl-CoA. (S)-3-Hydroxy-3-methylglutaryl-CoA <=> Acetyl-CoA + Acetoacetate (R01360, EC 4.1.3.4). Catalysed by hydroxymethylglutaryl-CoA lyase: KDC96_11125, KDC96_11370.
Step 4: Acetoacetate <=> (R)-3-Hydroxybutanoate. (R)-3-Hydroxybutanoate + NAD+ <=> Acetoacetate + NADH + H+ (R01361, EC 1.1.1.30). Catalysed by 3-hydroxybutyrate dehydrogenase: KDC96_03930, KDC96_13760.
Step 5: From the product of step 3: Acetoacetate => Acetone. Reaction R01366. No gene is listed for this step.

Further reactions:
* Acetoacetate <=> Acetoacetyl-CoA. Succinyl-CoA + Acetoacetate <=> Succinate + Acetoacetyl-CoA (R00410, EC 2.8.3.5). Catalysed by 3-oxoacid CoA-transferase subunit A: KDC96_14515; 3-oxoacid CoA-transferase subunit B: KDC96_14505.
* Succinate <=> Fumarate. Quinone + Succinate <=> Hydroquinone + Fumarate (R02164, EC 1.3.5.1). Catalysed by succinate dehydrogenase flavoprotein subunit: KDC96_03885; succinate dehydrogenase iron-sulfur subunit: KDC96_04210; succinate dehydrogenase cytochrome b subunit: sdhC (KDC96_03875); succinate dehydrogenase membrane anchor subunit: sdhD (KDC96_03880).
* Pyruvate => (S)-2-Acetolactate. (S)-2-Acetolactate + CO2 <=> 2 Pyruvate (R00226, EC 2.2.1.6). Catalysed by acetolactate synthase I/II/III large subunit: KDC96_02370, ilvB (KDC96_05520), KDC96_07135; acetolactate synthase I/III small subunit: ilvN (KDC96_05525).
* (R)-Acetoin <=> (R,R)-Butane-2,3-diol. (R,R)-Butane-2,3-diol + NAD+ <=> (R)-Acetoin + NADH + H+ (R02946, EC 1.1.1.4). Catalysed by meso-butanediol dehydrogenase / (S,S)-butanediol dehydrogenase / diacetyl reductase: KDC96_11185.
* Diacetyl => (R)-Acetoin. (R)-Acetoin + NAD+ <=> Diacetyl + NADH + H+ (R02855, EC 1.1.1.303). Catalysed by meso-butanediol dehydrogenase / (S,S)-butanediol dehydrogenase / diacetyl reductase: KDC96_11185.
* Diacetyl => (S)-Acetoin. Diacetyl + NADH + H+ <=> (S)-Acetoin + NAD+ (R09078, EC 1.1.1.304). Catalysed by meso-butanediol dehydrogenase / (S,S)-butanediol dehydrogenase / diacetyl reductase: KDC96_11185; meso-butanediol dehydrogenase / (S,S)-butanediol dehydrogenase / diacetyl reductase: KDC96_01965.
* (S)-Acetoin <=> (S,S)-Butane-2,3-diol. (S,S)-Butane-2,3-diol + NAD+ <=> (S)-Acetoin + NADH + H+ (R03707, EC 1.1.1.76). Catalysed by meso-butanediol dehydrogenase / (S,S)-butanediol dehydrogenase / diacetyl reductase: KDC96_11185; meso-butanediol dehydrogenase / (S,S)-butanediol dehydrogenase / diacetyl reductase: KDC96_01965.
* Crotonoyl-CoA <=> (S)-3-Hydroxybutanoyl-CoA. (S)-3-Hydroxybutanoyl-CoA <=> Crotonoyl-CoA + H2O (R03026, EC 4.2.1.17). Catalysed by enoyl-CoA hydratase: KDC96_16235.
* (S)-3-Hydroxybutanoyl-CoA <=> Acetoacetyl-CoA. (S)-3-Hydroxybutanoyl-CoA + NADP+ <=> Acetoacetyl-CoA + NADPH + H+ (R01976, EC 1.1.1.157). Catalysed by 3-hydroxybutyryl-CoA dehydrogenase: KDC96_14365.
* (R)-3-Hydroxybutanoyl-CoA <=> Acetoacetyl-CoA. (R)-3-Hydroxybutanoyl-CoA + NADP+ <=> Acetoacetyl-CoA + NADPH + H+ (R01977, EC 1.1.1.36). Catalysed by acetoacetyl-CoA reductase: phbB (KDC96_12140).
* (R)-3-Hydroxybutanoyl-CoA <=> Poly-beta-hydroxybutyrate. n (R)-3-Hydroxybutanoyl-CoA <=> Poly-beta-hydroxybutyrate + n CoA (R04254, EC 2.3.1.304). Catalysed by poly[(R)-3-hydroxyalkanoate] polymerase subunit PhaC: KDC96_03765, phaC (KDC96_15945).
* Poly-beta-hydroxybutyrate <=> (R)-3-((R)-3-Hydroxybutanoyloxy)butanoate. Poly-beta-hydroxybutyrate + H2O <=> Poly[(R)-3-hydroxybutanoate]x + (R)-3-((R)-3-Hydroxybutanoyloxy)butanoate (R05118, EC 3.1.1.75). Catalysed by poly(3-hydroxybutyrate) depolymerase: phaZ (KDC96_12020).
* meso-2,3-Butanediol <=> (R)-Acetoin. meso-2,3-Butanediol + NAD+ <=> (R)-Acetoin + NADH + H+ (R10505, EC 1.1.1.-). Catalysed by meso-butanediol dehydrogenase / (S,S)-butanediol dehydrogenase / diacetyl reductase: KDC96_11185; meso-butanediol dehydrogenase / (S,S)-butanediol dehydrogenase / diacetyl reductase: KDC96_01965.
